Metabolic pathways - Klebsiella pneumoniae subsp. pneumoniae 1084 (serotype K1) (part 9 of 11)
KEGG pathway kpp01100
Organism: Klebsiella pneumoniae subsp. pneumoniae 1084 (serotype K1) (Prokaryotes > Bacteria > Enterobacteria > Klebsiella)
Derived from the reference map by orthology, which does not show that the pathway is active here.

## Further reactions
myo-Inositol <=> 2,4,6/3,5-Pentahydroxycyclohexanone. myo-Inositol + NAD+ <=> 2,4,6/3,5-Pentahydroxycyclohexanone + NADH + H+ (R01183, EC 1.1.1.18). Catalysed by myo-inositol 2-dehydrogenase / D-chiro-inositol 1-dehydrogenase: A79E_3751, A79E_4521.
2,4,6/3,5-Pentahydroxycyclohexanone <=> 3D-3,5/4-Trihydroxycyclohexane-1,2-dione. 2,4,6/3,5-Pentahydroxycyclohexanone <=> 3D-3,5/4-Trihydroxycyclohexane-1,2-dione + H2O (R02782, EC 4.2.1.44). Catalysed by inosose dehydratase: A79E_2441, A79E_3754, A79E_4519.
3D-3,5/4-Trihydroxycyclohexane-1,2-dione <=> 5-Deoxy-D-glucuronate. 3D-3,5/4-Trihydroxycyclohexane-1,2-dione + H2O <=> 5-Deoxy-D-glucuronate (R08603, EC 3.7.1.22). Catalysed by 3D-(3,5/4)-trihydroxycyclohexane-1,2-dione acylhydrolase (decyclizing): A79E_4522.
5-Deoxy-D-glucuronate <=> 2-Deoxy-5-keto-D-gluconic acid (R08503, EC 5.3.1.30). Catalysed by 5-deoxy-glucuronate isomerase: A79E_4526.
Menaquinone <=> Menaquinol. Menaquinone + H+ + NADH <=> Menaquinol + NAD+ (R02964, EC 1.6.5.2). Catalysed by NAD(P)H dehydrogenase (quinone): A79E_4397; NAD(P)H dehydrogenase (quinone): A79E_3204; NAD(P)H dehydrogenase (quinone): A79E_4590.
4-Hydroxybenzoate <=> 4-Hydroxybenzaldehyde. 4-Hydroxybenzaldehyde + NAD+ + H2O <=> 4-Hydroxybenzoate + NADH + H+ (R01293, EC 1.2.1.28). Catalysed by benzaldehyde dehydrogenase (NAD): A79E_2329.
4-Hydroxybenzoate <=> 3,4-Dihydroxybenzoate. 4-Hydroxybenzoate + Oxygen + NADPH + H+ <=> 3,4-Dihydroxybenzoate + NADP+ + H2O (R01298, EC 1.14.13.2). Catalysed by p-hydroxybenzoate 3-monooxygenase: A79E_4333.
2-Polyprenyl-6-methoxyphenol <=> 2-Polyprenyl-6-methoxy-1,4-benzoquinone. 2-Polyprenyl-6-methoxyphenol + Oxygen <=> 2-Polyprenyl-6-methoxy-1,4-benzoquinone + H2O (R08773, EC 1.14.13.-). Catalysed by 2-octaprenyl-6-methoxyphenol hydroxylase: A79E_0764.
2-Polyprenyl-6-methoxy-1,4-benzoquinone <=> 2-Polyprenyl-3-methyl-6-methoxy-1,4-benzoquinone. 2-Polyprenyl-6-methoxy-1,4-benzoquinone + S-Adenosyl-L-methionine <=> 2-Polyprenyl-3-methyl-6-methoxy-1,4-benzoquinone + S-Adenosyl-L-homocysteine (R08774). Catalysed by demethylmenaquinone methyltransferase / 2-methoxy-6-polyprenyl-1,4-benzoquinol methylase: A79E_4859.
2-Polyprenyl-3-methyl-6-methoxy-1,4-benzoquinone <=> 2-Polyprenyl-3-methyl-5-hydroxy-6-methoxy-1,4-benzoquinone. 2-Polyprenyl-3-methyl-6-methoxy-1,4-benzoquinone + Reduced acceptor + Oxygen <=> 2-Polyprenyl-3-methyl-5-hydroxy-6-methoxy-1,4-benzoquinone + Acceptor + H2O (R08775, EC 1.14.13.-). Catalysed by 3-demethoxyubiquinol 3-hydroxylase: A79E_3551.
Links Ubiquinol and Ubiquinone. 2 Ubiquinol + Oxygen + 4 H+ <=> 2 Ubiquinone + 2 H2O + 4 H+ (R11325, EC 7.1.1.7). Catalysed by cytochrome bd ubiquinol oxidase subunit I: A79E_2318, A79E_3036, A79E_3498; cytochrome bd ubiquinol oxidase subunit II: A79E_2317, A79E_3035, A79E_3497.
Links Ubiquinol and Ubiquinone. 2 Ubiquinol + Oxygen + 8 H+ <=> 2 Ubiquinone + 2 H2O + 8 H+ (R11335, EC 7.1.1.3). Catalysed by cytochrome o ubiquinol oxidase subunit II: A79E_3891; cytochrome o ubiquinol oxidase subunit I: A79E_3892.
L-Homocysteine <=> L-Methionine. S-Methyl-L-methionine + L-Homocysteine <=> 2 L-Methionine (R11063, EC 2.1.1.10). Catalysed by homocysteine S-methyltransferase: A79E_3975.
meso-2,6-Diaminoheptanedioate <=> UDP-N-acetylmuramoyl-L-alanyl-gamma-D-glutamyl-meso-2,6-diaminopimelate. ATP + UDP-N-acetylmuramoyl-L-alanyl-D-glutamate + meso-2,6-Diaminoheptanedioate <=> ADP + Orthophosphate + UDP-N-acetylmuramoyl-L-alanyl-gamma-D-glutamyl-meso-2,6-diaminopimelate (R02788, EC 6.3.2.13). Catalysed by UDP-N-acetylmuramoyl-L-alanyl-D-glutamate--2,6-diaminopimelate ligase: A79E_4212.
UDP-N-acetylmuramoyl-L-alanyl-gamma-D-glutamyl-meso-2,6-diaminopimelate <=> UDP-N-acetylmuramoyl-L-alanyl-D-glutamyl-6-carboxy-L-lysyl-D-alanyl-D-alanine. ATP + UDP-N-acetylmuramoyl-L-alanyl-gamma-D-glutamyl-meso-2,6-diaminopimelate + D-Alanyl-D-alanine <=> ADP + Orthophosphate + UDP-N-acetylmuramoyl-L-alanyl-D-glutamyl-6-carboxy-L-lysyl-D-alanyl-D-alanine (R04617, EC 6.3.2.10). Catalysed by UDP-N-acetylmuramoyl-tripeptide--D-alanyl-D-alanine ligase: A79E_4211.
UDP-N-acetylmuramoyl-L-alanyl-D-glutamyl-6-carboxy-L-lysyl-D-alanyl-D-alanine <=> Undecaprenyl-diphospho-N-acetylmuramoyl-L-alanyl-D-glutamyl-meso-2,6-diaminopimeloyl-D-alanyl-D-alanine. UDP-N-acetylmuramoyl-L-alanyl-D-glutamyl-6-carboxy-L-lysyl-D-alanyl-D-alanine + di-trans,poly-cis-Undecaprenyl phosphate <=> UMP + Undecaprenyl-diphospho-N-acetylmuramoyl-L-alanyl-D-glutamyl-meso-2,6-diaminopimeloyl-D-alanyl-D-alanine (R05630, EC 2.7.8.13). Catalysed by phospho-N-acetylmuramoyl-pentapeptide-transferase: A79E_4210.
Undecaprenyl-diphospho-N-acetylmuramoyl-L-alanyl-D-glutamyl-meso-2,6-diaminopimeloyl-D-alanyl-D-alanine <=> Undecaprenyl-diphospho-N-acetylmuramoyl-(N-acetylglucosamine)-L-alanyl-D-glutamyl-meso-2,6-diaminopimeloyl-D-alanyl-D-alanine. Undecaprenyl-diphospho-N-acetylmuramoyl-L-alanyl-D-glutamyl-meso-2,6-diaminopimeloyl-D-alanyl-D-alanine + UDP-N-acetyl-alpha-D-glucosamine <=> Undecaprenyl-diphospho-N-acetylmuramoyl-(N-acetylglucosamine)-L-alanyl-D-glutamyl-meso-2,6-diaminopimeloyl-D-alanyl-D-alanine + UDP (R05032, EC 2.4.1.227). Catalysed by UDP-N-acetylglucosamine--N-acetylmuramyl-(pentapeptide) pyrophosphoryl-undecaprenol N-acetylglucosamine transferase: A79E_4207.
UDP-glucose <=> D-Glucose 1-phosphate. UDP-glucose + H2O <=> UMP + D-Glucose 1-phosphate (R00287, EC 3.6.1.9). Catalysed by nucleoside triphosphate diphosphatase: A79E_0972.
Sucrose <=> D-Glucose + D-Fructose. Sucrose + H2O <=> D-Fructose + D-Glucose (R00801, EC 3.2.1.20, 3.2.1.26). Catalysed by alpha-glucosidase: A79E_3388, A79E_3941; beta-fructofuranosidase: A79E_0846, A79E_3744.
alpha,alpha-Trehalose <=> D-Glucose. alpha,alpha-Trehalose + H2O <=> 2 D-Glucose (R00010, EC 3.2.1.28). Catalysed by alpha,alpha-trehalase: A79E_0247, A79E_1932.
UDP-glucose <=> alpha,alpha'-Trehalose 6-phosphate. UDP-glucose + alpha-D-Glucose 6-phosphate <=> UDP + alpha,alpha'-Trehalose 6-phosphate (R02737, EC 2.4.1.15). Catalysed by trehalose 6-phosphate synthase: A79E_1840.
alpha,alpha'-Trehalose 6-phosphate <=> D-Glucose. H2O + alpha,alpha'-Trehalose 6-phosphate <=> D-Glucose + D-Glucose 6-phosphate (R00837, EC 3.2.1.122, 3.2.1.93). Catalysed by trehalose-6-phosphate hydrolase: A79E_4546; maltose-6'-phosphate glucosidase: A79E_0021, A79E_2540.
alpha,alpha'-Trehalose 6-phosphate <=> alpha,alpha-Trehalose. alpha,alpha'-Trehalose 6-phosphate + H2O <=> alpha,alpha-Trehalose + Orthophosphate (R02778, EC 3.1.3.12). Catalysed by trehalose 6-phosphate phosphatase: A79E_1839.
UDP-glucose <=> Cellulose. UDP-glucose + Cellulose <=> UDP + Cellulose (R02889, EC 2.4.1.12). Catalysed by cellulose synthase (UDP-forming): A79E_0232.
Cellobiose <=> D-Glucose. Cellobiose + H2O <=> 2 D-Glucose (R00306, EC 3.2.1.21). Catalysed by beta-glucosidase: A79E_1142, A79E_1534.
Cellodextrin <=> Cellobiose. Cellodextrin + (n-2) H2O <=> (n-2) D-Glucose + Cellobiose (R02887, EC 3.2.1.21). Catalysed by beta-glucosidase: A79E_1142, A79E_1534.
beta-D-Glucoside <=> D-Glucose. beta-D-Glucoside + H2O <=> D-Glucose + ROH (R03527, EC 3.2.1.21). Catalysed by beta-glucosidase: A79E_1142, A79E_1534.
D-Glucarate <=> 5-Dehydro-4-deoxy-D-glucarate. D-Glucarate <=> 5-Dehydro-4-deoxy-D-glucarate + H2O (R02752, EC 4.2.1.40). Catalysed by glucarate dehydratase: A79E_0967.
5-Dehydro-4-deoxy-D-glucarate <=> 2-Hydroxy-3-oxopropanoate. 5-Dehydro-4-deoxy-D-glucarate <=> Pyruvate + 2-Hydroxy-3-oxopropanoate (R02754, EC 4.1.2.20). Catalysed by 2-dehydro-3-deoxyglucarate aldolase: A79E_0577.
D-Glucarate <=> 2-Dehydro-3-deoxy-D-glucarate. D-Glucarate <=> 2-Dehydro-3-deoxy-D-glucarate + H2O (R08056, EC 4.2.1.40). Catalysed by glucarate dehydratase: A79E_0967.
L-Gulonate <=> D-Fructuronate. L-Gulonate + NAD+ <=> D-Fructuronate + NADH + H+ (R10848, EC 1.1.1.380). Catalysed by L-gulonate 5-dehydrogenase: A79E_0492.
3-Dehydro-L-gulonate <=> 3-Dehydro-L-gulonate 6-phosphate. 3-Dehydro-L-gulonate + ATP <=> 3-Dehydro-L-gulonate 6-phosphate + ADP (R07127, EC 2.7.1.53). Catalysed by L-xylulokinase: A79E_4025.
L-Xylulose <=> L-Xylulose 5-phosphate. ATP + L-Xylulose <=> ADP + L-Xylulose 5-phosphate (R01901, EC 2.7.1.53). Catalysed by L-xylulokinase: A79E_4025.
L-Xylulose <=> L-Xylulose 1-phosphate. ATP + L-Xylulose <=> ADP + L-Xylulose 1-phosphate (R01902, EC 2.7.1.5). Catalysed by rhamnulokinase: A79E_4974.
L-Xylulose 1-phosphate <=> Glycolaldehyde. L-Xylulose 1-phosphate <=> Glycerone phosphate + Glycolaldehyde (R01785, EC 4.1.2.19). Catalysed by rhamnulose-1-phosphate aldolase: A79E_4976.
L-Arabinose <=> L-Ribulose (R01761, EC 5.3.1.4). Catalysed by L-arabinose isomerase: A79E_4240.
O-Succinyl-L-homoserine <=> 2-Oxobutanoate. O-Succinyl-L-homoserine + H2O <=> 2-Oxobutanoate + Succinate + Ammonia (R00999, EC 2.5.1.48). Catalysed by cystathionine gamma-synthase: A79E_4955.
O-Succinyl-L-homoserine <=> L-Homocysteine. O-Succinyl-L-homoserine + Hydrogen sulfide <=> L-Homocysteine + Succinate (R01288, EC 2.5.1.48). Catalysed by cystathionine gamma-synthase: A79E_4955.
Toluate <=> cis-1,2-Dihydroxy-4-methylcyclohexa-3,5-diene-1-carboxylate. Toluate + Oxygen + NADPH + H+ <=> cis-1,2-Dihydroxy-4-methylcyclohexa-3,5-diene-1-carboxylate + NADP+ (R05291, EC 1.14.12.-). Catalysed by benzoate/toluate 1,2-dioxygenase subunit alpha: A79E_2373; benzoate/toluate 1,2-dioxygenase subunit beta: A79E_2374; benzoate/toluate 1,2-dioxygenase reductase component: A79E_2375.
cis-1,2-Dihydroxy-4-methylcyclohexa-3,5-diene-1-carboxylate <=> 4-Methylcatechol. cis-1,2-Dihydroxy-4-methylcyclohexa-3,5-diene-1-carboxylate + NADP+ <=> 4-Methylcatechol + CO2 + NADPH + H+ (R05293, EC 1.3.1.67). Catalysed by dihydroxycyclohexadiene carboxylate dehydrogenase: A79E_2376.
Indolepyruvate <=> Indole-3-acetaldehyde. Indolepyruvate <=> Indole-3-acetaldehyde + CO2 (R01974, EC 4.1.1.74). Catalysed by indolepyruvate decarboxylase: A79E_1361.
Phenylacetyl-CoA <=> Phenylacetic acid. Phenylacetyl-CoA + H2O <=> Phenylacetic acid + CoA (R09840, EC 3.1.2.-). Catalysed by acyl-CoA thioesterase: A79E_2762.
3-Oxoadipyl-CoA <=> 3-Oxoadipate. Succinyl-CoA + 3-Oxoadipate <=> Succinate + 3-Oxoadipyl-CoA (R02990, EC 2.8.3.6). Catalysed by 3-oxoadipate CoA-transferase, alpha subunit: A79E_2695; 3-oxoadipate CoA-transferase, beta subunit: A79E_2694.
3,4-Dihydroxyphenylacetaldehyde <=> 3,4-Dihydroxyphenylacetate. 3,4-Dihydroxyphenylacetaldehyde + NAD+ + H2O <=> 3,4-Dihydroxyphenylacetate + NADH + H+ (R03300, EC 1.2.1.39). Catalysed by phenylacetaldehyde dehydrogenase: A79E_2776, A79E_3714.
3-Hydroxyanthranilate <=> Cinnavalininate. 2 3-Hydroxyanthranilate + 4 Oxygen <=> Cinnavalininate + 2 Superoxide + 2 Hydrogen peroxide + 2 H+ (R02670, EC 1.11.1.21, 1.11.1.6). Catalysed by catalase: A79E_2950; catalase-peroxidase: A79E_2417.
Nicotinate D-ribonucleotide <=> Nicotinate. Nicotinate D-ribonucleotide + Diphosphate + ADP + Orthophosphate <=> Nicotinate + 5-Phospho-alpha-D-ribose 1-diphosphate + ATP + H2O + H+ (R01724, EC 6.3.4.21). Catalysed by nicotinate phosphoribosyltransferase: A79E_3274.
Nicotinate <=> Nicotinamide. Nicotinamide + H2O <=> Nicotinate + Ammonia (R01268, EC 3.5.1.19). Catalysed by nicotinamidase/pyrazinamidase: A79E_2985.
Nicotinate D-ribonucleotide <=> Deamino-NAD+. Deamino-NAD+ + H2O <=> AMP + Nicotinate D-ribonucleotide (R03004, EC 3.6.1.22, 3.6.1.9). Catalysed by NAD+ diphosphatase: A79E_4809; nucleoside triphosphate diphosphatase: A79E_0972.
Nicotinate D-ribonucleotide <=> Nicotinate D-ribonucleoside. Nicotinate D-ribonucleotide + H2O <=> Nicotinate D-ribonucleoside + Orthophosphate (R03346, EC 3.1.3.5). Catalysed by 5'-nucleotidase: A79E_3542; 5'/3'-nucleotidase: A79E_0992; 5'-nucleotidase / UDP-sugar diphosphatase: A79E_3819.
Nicotinate D-ribonucleoside <=> Nicotinate. Nicotinate D-ribonucleoside + Orthophosphate <=> Nicotinate + alpha-D-Ribose 1-phosphate + H+ (R02295, EC 2.4.2.1). Catalysed by purine-nucleoside phosphorylase: A79E_4307.
NAD+ <=> NADP+. ATP + NAD+ <=> ADP + NADP+ (R00104, EC 2.7.1.23). Catalysed by NAD+ kinase: A79E_1164.
NAD+ <=> NADP+. NADPH + NAD+ <=> NADP+ + NADH (R00112, EC 1.6.1.1). Catalysed by NAD(P) transhydrogenase: A79E_4937.
NAD+ <=> Nicotinamide. NAD+ + Histone N6-acetyl-L-lysine + H2O <=> Nicotinamide + Histone-L-lysine + O-Acetyl-ADP-ribose + H+ (R10633, EC 2.3.1.286). Catalysed by NAD-dependent protein deacetylase/lipoamidase: A79E_3113.
NAD+ <=> Nicotinamide. NAD+ + Protein N6-acetyl-L-lysine + H2O <=> Nicotinamide + Protein lysine + O-Acetyl-ADP-ribose + H+ (R10634, EC 2.3.1.286). Catalysed by NAD-dependent protein deacetylase/lipoamidase: A79E_3113.
NAD+ <=> NADP+. NADPH + NAD+ + H+ <=> NADP+ + NADH + H+ (R13176, EC 7.1.1.1). Catalysed by proton-translocating NAD(P)+ transhydrogenase subunit alpha: A79E_2708; proton-translocating NAD(P)+ transhydrogenase subunit beta: A79E_2707.
dGDP <=> dGTP. dGTP + Pyruvate <=> dGDP + Phosphoenolpyruvate (R01858, EC 2.7.1.40). Catalysed by pyruvate kinase: A79E_1863, A79E_2110.
dGDP <=> dGMP. ATP + dGMP <=> ADP + dGDP (R02090, EC 2.7.4.8). Catalysed by guanylate kinase: A79E_0117.
dCDP <=> dCMP. ATP + dCMP <=> ADP + dCDP (R01665, EC 2.7.4.25). Catalysed by CMP/dCMP kinase: A79E_3301.
L-Alanine <=> D-Alanine (R00401, EC 5.1.1.1). Catalysed by alanine racemase: A79E_1927, A79E_4750.
(1R,6S)-1,6-Dihydroxycyclohexa-2,4-diene-1-carboxylate <=> Benzoate. Benzoate + NADPH + H+ + Oxygen <=> (1R,6S)-1,6-Dihydroxycyclohexa-2,4-diene-1-carboxylate + NADP+ (R05622, EC 1.14.12.10). Catalysed by benzoate/toluate 1,2-dioxygenase subunit alpha: A79E_2373; benzoate/toluate 1,2-dioxygenase subunit beta: A79E_2374; benzoate/toluate 1,2-dioxygenase reductase component: A79E_2375.
Formate <=> CO2. Formate + NAD+ <=> H+ + CO2 + NADH (R00519, EC 1.17.1.9). Catalysed by formate dehydrogenase major subunit: A79E_4998; formate dehydrogenase iron-sulfur subunit: A79E_4999; formate dehydrogenase subunit gamma: A79E_5000.
4-Guanidinobutanoate <=> 4-Aminobutanoate. 4-Guanidinobutanoate + H2O <=> 4-Aminobutanoate + Urea (R01990, EC 3.5.3.7). Catalysed by guanidinobutyrase: A79E_1130.
L-Arginine <=> D-Arginine (R00567, EC 5.1.1.10). Catalysed by amino-acid racemase: A79E_0853.
Indole <=> L-Tryptophan. L-Serine + Indole <=> L-Tryptophan + H2O (R00674, EC 4.2.1.20). Catalysed by tryptophan synthase alpha chain: A79E_2927; tryptophan synthase beta chain: A79E_2926.
3-Dehydroshikimate <=> Shikimate. Shikimate + PQQ <=> 3-Dehydroshikimate + PQQH2 (R02415, EC 1.1.5.8). Catalysed by quinate dehydrogenase (quinone): A79E_2297.
Pyridoxal phosphate <=> Pyridoxamine phosphate. Pyridoxamine phosphate + H2O + Oxygen <=> Pyridoxal phosphate + Ammonia + Hydrogen peroxide (R00277, EC 1.4.3.5). Catalysed by pyridoxamine 5'-phosphate oxidase: A79E_2272.
Pyridoxamine phosphate <=> Pyridoxamine. ATP + Pyridoxamine <=> ADP + Pyridoxamine phosphate (R02493, EC 2.7.1.35). Catalysed by pyridoxine kinase: A79E_1334, A79E_2274.
D-Gluconic acid <=> D-Glucono-1,5-lactone. D-Glucono-1,5-lactone + H2O <=> D-Gluconic acid (R01519, EC 3.1.1.17). Catalysed by gluconolactonase: A79E_0132.
D-Glucono-1,5-lactone <=> D-Glucose. D-Glucose + Ubiquinone <=> D-Glucono-1,5-lactone + Ubiquinol (R06620, EC 1.1.5.2). Catalysed by quinoprotein glucose dehydrogenase: A79E_4164.
D-Gluconic acid <=> 6-Phospho-D-gluconate. ATP + D-Gluconic acid <=> ADP + 6-Phospho-D-gluconate (R01737, EC 2.7.1.12). Catalysed by gluconokinase: A79E_0312.
2-Dehydro-3-deoxy-D-gluconate <=> (4S)-4,6-Dihydroxy-2,5-dioxohexanoate. 2-Dehydro-3-deoxy-D-gluconate + NAD+ <=> (4S)-4,6-Dihydroxy-2,5-dioxohexanoate + NADH + H+ (R01542, EC 1.1.1.127). Catalysed by 2-dehydro-3-deoxy-D-gluconate 5-dehydrogenase: A79E_0841, A79E_2946.
O-Phospho-L-serine <=> L-Cysteine. O-Phospho-L-serine + Hydrogen sulfide <=> L-Cysteine + Orthophosphate (R07274, EC 2.5.1.47). Catalysed by cysteine synthase: A79E_1339, A79E_3874.
Thiamine <=> 5-(2-Hydroxyethyl)-4-methylthiazole + 4-Amino-5-hydroxymethyl-2-methylpyrimidine. Thiamine + H2O <=> 4-Amino-5-hydroxymethyl-2-methylpyrimidine + 5-(2-Hydroxyethyl)-4-methylthiazole + H+ (R02133, EC 3.5.99.2). Catalysed by thiaminase (transcriptional activator TenA): A79E_2438, A79E_2508.
Thiamine <=> Thiamin monophosphate. ATP + Thiamine <=> ADP + Thiamin monophosphate (R02134, EC 2.7.1.89). Catalysed by thiamine kinase: A79E_3127.
4-Amino-5-aminomethyl-2-methylpyrimidine <=> 4-Amino-5-hydroxymethyl-2-methylpyrimidine. 4-Amino-5-aminomethyl-2-methylpyrimidine + H2O <=> 4-Amino-5-hydroxymethyl-2-methylpyrimidine + Ammonia (R09993, EC 3.5.99.2). Catalysed by thiaminase (transcriptional activator TenA): A79E_2438, A79E_2508.
Thymine <=> Thymidine. Thymidine + Orthophosphate <=> Thymine + 2-Deoxy-D-ribose 1-phosphate (R01570, EC 2.4.2.2, 2.4.2.4). Catalysed by thymidine phosphorylase: A79E_4309; purine/pyrimidine-nucleoside phosphorylase: A79E_3950.
Thymidine <=> dTMP. ATP + Thymidine <=> ADP + dTMP (R01567, EC 2.7.1.21). Catalysed by thymidine kinase: A79E_2037.
dTTP <=> dTMP. dTTP + H2O <=> dTMP + Diphosphate (R11323, EC 3.6.1.9, 3.6.1.-). Catalysed by nucleoside triphosphate diphosphatase: A79E_0972; nucleoside triphosphate pyrophosphatase: A79E_0457.
dTMP <=> Thymine. dTMP + H2O <=> Thymine + 2-Deoxy-D-ribose 1-phosphate (R12956, EC 3.2.2.10). Catalysed by pyrimidine/purine-5'-nucleotide nucleosidase: A79E_0959.
Thymidine <=> dTMP. dTMP + H2O <=> Thymidine + Orthophosphate (R01569, EC 3.1.3.5, 3.1.3.89, 3.1.3.-). Catalysed by 5'-nucleotidase: A79E_3542; 5'/3'-nucleotidase: A79E_0992; 5'-deoxynucleotidase: A79E_1420; pyrimidine 5'-nucleotidase: A79E_4317; 5'-nucleotidase / UDP-sugar diphosphatase: A79E_3819.
7,8-Diaminononanoate <=> 8-Amino-7-(carboxyamino)nonanoate. 7,8-Diaminononanoate + CO2 <=> 8-Amino-7-(carboxyamino)nonanoate (R12933, EC 6.3.3.3). Catalysed by dethiobiotin synthetase: A79E_2661.
3-Hydroxypimeloyl-CoA <=> 3-Oxopimeloyl-CoA. 3-Hydroxypimeloyl-CoA + NAD+ <=> 3-Oxopimeloyl-CoA + NADH + H+ (R05305, EC 1.1.1.35). Catalysed by 3-hydroxyacyl-CoA dehydrogenase / enoyl-CoA hydratase / 3-hydroxybutyryl-CoA epimerase: A79E_1378; 3-hydroxyacyl-CoA dehydrogenase / enoyl-CoA hydratase / 3-hydroxybutyryl-CoA epimerase / enoyl-CoA isomerase: A79E_4847.
3-Oxopimeloyl-CoA <=> Glutaryl-CoA. 3-Oxopimeloyl-CoA + CoA <=> Glutaryl-CoA + Acetyl-CoA (R05586, EC 2.3.1.16). Catalysed by acetyl-CoA acyltransferase: A79E_1377, A79E_4848.
Biotin <=> Biotinyl-5'-AMP. ATP + Biotin <=> Diphosphate + Biotinyl-5'-AMP (R01074, EC 6.3.4.15). Catalysed by BirA family transcriptional regulator, biotin operon repressor / biotin---[acetyl-CoA-carboxylase] ligase: A79E_4836.
Biotinyl-5'-AMP <=> Holo-[carboxylase]. Biotinyl-5'-AMP + Apo-[carboxylase] <=> AMP + Holo-[carboxylase] (R05145, EC 6.3.4.15). Catalysed by BirA family transcriptional regulator, biotin operon repressor / biotin---[acetyl-CoA-carboxylase] ligase: A79E_4836.
(S)-Allantoin <=> (R)(-)-Allantoin (R03925, EC 5.1.99.3). Catalysed by allantoin racemase: A79E_2447.
Allantoate <=> (S)-Ureidoglycine. Allantoate + H2O <=> (S)-Ureidoglycine + Ammonia + CO2 (R02423, EC 3.5.3.9). Catalysed by allantoate deiminase: A79E_2473, A79E_3791.
(S)-Ureidoglycine <=> (S)-Ureidoglycolate. (S)-Ureidoglycine + H2O <=> (S)-Ureidoglycolate + Ammonia (R05554, EC 3.5.3.26). Catalysed by (S)-ureidoglycine aminohydrolase: A79E_3792.
(S)-Ureidoglycolate <=> Urea. (S)-Ureidoglycolate <=> Glyoxylate + Urea (R00776, EC 4.3.2.3). Catalysed by ureidoglycolate lyase: A79E_3803.
Urea <=> HCO3-. Urea + 2 H2O <=> HCO3- + 2 Ammonia (R13420, EC 3.5.1.5). Catalysed by urease subunit alpha: A79E_0652; urease subunit beta: A79E_0653; urease subunit gamma: A79E_0654.
HCO3- <=> CO2. HCO3- + H+ <=> CO2 + H2O (R10092, EC 4.2.1.1). Catalysed by carbonic anhydrase: A79E_2233, A79E_4162, A79E_4511.
(S)-Ureidoglycolate <=> Oxalureate. (S)-Ureidoglycolate + NAD+ <=> Oxalureate + NADH + H+ (R02935, EC 1.1.1.350). Catalysed by ureidoglycolate dehydrogenase (NAD+): A79E_3790.
(S)-Ureidoglycolate <=> Oxalureate. (S)-Ureidoglycolate + NADP+ <=> Oxalureate + NADPH + H+ (R02936, EC 1.1.1.154). Catalysed by ureidoglycolate dehydrogenase (NAD+): A79E_3790.
(S)-Ureidoglycine <=> Glycine. (S)-Ureidoglycine + Glyoxylate <=> Glycine + Oxalureate (R10908, EC 2.6.1.112). Catalysed by (S)-ureidoglycine---glyoxylate transaminase: A79E_2472.
Starch <=> Dextrin. Starch <=> Dextrin + Maltose (R02112, EC 3.2.1.1). Catalysed by alpha-amylase: A79E_0179, A79E_1812; maltose alpha-D-glucosyltransferase / alpha-amylase: A79E_2394.
Maltodextrin <=> Maltose. Maltodextrin + H2O <=> Maltose (R11262, EC 3.2.1.1). Catalysed by alpha-amylase: A79E_0179, A79E_1812; maltose alpha-D-glucosyltransferase / alpha-amylase: A79E_2394.
Maltose <=> D-Glucose. Maltose + H2O <=> 2 D-Glucose (R00028, EC 3.2.1.20). Catalysed by alpha-glucosidase: A79E_3388, A79E_3941.
Maltose <=> alpha,alpha-Trehalose (R01557, EC 5.4.99.16). Catalysed by maltose alpha-D-glucosyltransferase / alpha-amylase: A79E_2394.
Maltose <=> D-Glucose. Amylose + n D-Glucose <=> n Maltose (R05196, EC 2.4.1.25). Catalysed by 4-alpha-glucanotransferase: A79E_0327.
Tetrahydrobiopterin <=> 7,8-Dihydrobiopterin. Tetrahydrobiopterin + NADP+ <=> 7,8-Dihydrobiopterin + NADPH + H+ (R11765, EC 1.5.1.3). Catalysed by dihydrofolate reductase: A79E_4256.
O-Acetyl-L-serine <=> S-Sulfo-L-cysteine. O-Acetyl-L-serine + Thiosulfate <=> S-Sulfo-L-cysteine + Acetate (R03132, EC 2.5.1.144). Catalysed by S-sulfo-L-cysteine synthase (O-acetyl-L-serine-dependent): A79E_1331.
Naringenin 7-O-beta-D-glucoside <=> Naringin. Naringin + H2O <=> Naringenin 7-O-beta-D-glucoside + beta-L-Rhamnose (R13064, EC 3.2.1.40). Catalysed by alpha-L-rhamnosidase: A79E_2408.
Naringenin <=> Naringenin 7-O-beta-D-glucoside. Naringenin 7-O-beta-D-glucoside + H2O <=> Naringenin + beta-D-Glucose (R13081, EC 3.2.1.21). Catalysed by beta-glucosidase: A79E_1142, A79E_1534.
Tyramine <=> 4-Hydroxyphenylacetaldehyde. Tyramine + H2O + Oxygen <=> 4-Hydroxyphenylacetaldehyde + Ammonia + Hydrogen peroxide (R02382, EC 1.4.3.21). Catalysed by primary-amine oxidase: A79E_2773.
L-2,4-Diaminobutanoate <=> 1,3-Diaminopropane. L-2,4-Diaminobutanoate <=> 1,3-Diaminopropane + CO2 (R07650, EC 4.1.1.86). Catalysed by L-2,4-diaminobutyrate decarboxylase: A79E_2433.
1,3-Diaminopropane <=> 3-Aminopropanal. 1,3-Diaminopropane + Oxygen + H2O <=> 3-Aminopropanal + Ammonia + Hydrogen peroxide (R03139, EC 1.4.3.21). Catalysed by primary-amine oxidase: A79E_2773.
(S)-4-Hydroxymandelonitrile <=> Dhurrin. Dhurrin + H2O <=> (S)-4-Hydroxymandelonitrile + beta-D-Glucose (R10035, EC 3.2.1.21). Catalysed by beta-glucosidase: A79E_1142, A79E_1534.
Galactosylceramide <=> Sulfatide. Sulfatide + H2O <=> Galactosylceramide + Sulfate (R04856, EC 3.1.6.1). Catalysed by arylsulfatase: A79E_3723.
Reduced FMN <=> FMN. Reduced FMN + NADP+ <=> FMN + NADPH + H+ (R05706, EC 1.5.1.38). Catalysed by FMN reductase: A79E_1143, A79E_3268.
Reduced FMN <=> Prenylated FMNH2. Dimethylallyl phosphate + Reduced FMN <=> Prenylated FMNH2 + Orthophosphate (R11225, EC 2.5.1.129). Catalysed by flavin prenyltransferase: A79E_1399.
2-Hydroxyhepta-2,4-dienedioate <=> 2,4-Dihydroxyhept-2-enedioate. 2-Hydroxyhepta-2,4-dienedioate + H2O <=> 2,4-Dihydroxyhept-2-enedioate (R06897, EC 4.2.1.-). Catalysed by 2-oxo-hept-3-ene-1,7-dioate hydratase: A79E_4368.
2-Oxohept-3-enedioate <=> 2,4-Dihydroxyhept-2-enedioate. 2-Oxohept-3-enedioate + H2O <=> 2,4-Dihydroxyhept-2-enedioate (R04132, EC 4.2.1.-). Catalysed by 2-oxo-hept-3-ene-1,7-dioate hydratase: A79E_4368.
L-Ribulose 5-phosphate <=> L-Ribulose. ATP + L-Ribulose <=> ADP + L-Ribulose 5-phosphate (R02439, EC 2.7.1.16). Catalysed by L-ribulokinase: A79E_4239.
S-(Hydroxymethyl)glutathione <=> S-Formylglutathione. S-(Hydroxymethyl)glutathione + NAD+ <=> S-Formylglutathione + NADH + H+ (R06983, EC 1.1.1.284). Catalysed by S-(hydroxymethyl)glutathione dehydrogenase / alcohol dehydrogenase: A79E_2296.
S-Formylglutathione <=> Formate. S-Formylglutathione + H2O <=> Formate + Glutathione (R00527, EC 3.1.2.12). Catalysed by S-formylglutathione hydrolase: A79E_1511.
Molybdoenzyme molybdenum cofactor <=> Guanylyl molybdenum cofactor. Molybdoenzyme molybdenum cofactor + GTP <=> Guanylyl molybdenum cofactor + Diphosphate (R11581, EC 2.7.7.77). Catalysed by molybdenum cofactor guanylyltransferase: A79E_5023.
Ureidoacrylate <=> Aminoacrylate. Ureidoacrylate + H2O <=> Aminoacrylate + Carbamate (R09980, EC 3.5.1.110). Catalysed by ureidoacrylate peracid hydrolase: A79E_3195.
Dopamine <=> 3,4-Dihydroxyphenylacetaldehyde. Dopamine + H2O + Oxygen <=> 3,4-Dihydroxyphenylacetaldehyde + Ammonia + Hydrogen peroxide (R04300, EC 1.4.3.21). Catalysed by primary-amine oxidase: A79E_2773.
Dopamine <=> 3-Methoxytyramine. S-Adenosyl-L-methionine + Dopamine <=> S-Adenosyl-L-homocysteine + 3-Methoxytyramine (R04301, EC 2.1.1.6). Catalysed by catechol O-methyltransferase: A79E_2754.
Homovanillate <=> 3,4-Dihydroxyphenylacetate. S-Adenosyl-L-methionine + 3,4-Dihydroxyphenylacetate <=> S-Adenosyl-L-homocysteine + Homovanillate (R03304, EC 2.1.1.6). Catalysed by catechol O-methyltransferase: A79E_2754.
5-Oxoproline <=> L-Glutamate. ATP + 5-Oxoproline + 2 H2O <=> ADP + Orthophosphate + L-Glutamate (R00251, EC 3.5.2.9). Catalysed by 5-oxoprolinase (ATP-hydrolysing) subunit A: A79E_3514; 5-oxoprolinase (ATP-hydrolysing) subunit B: A79E_3516; 5-oxoprolinase (ATP-hydrolysing) subunit C: A79E_3515.
Propanoate <=> Propanoyl-CoA. ATP + Propanoate + CoA <=> AMP + Diphosphate + Propanoyl-CoA (R00925, EC 6.2.1.1). Catalysed by acetyl-CoA synthetase: A79E_4710.
Propanoate <=> Propanoyl-CoA. Acetyl-CoA + Propanoate <=> Acetate + Propanoyl-CoA (R00928, EC 2.8.3.1). Catalysed by propionate CoA-transferase: A79E_2526.
Propanoate <=> Propanoyl phosphate. ATP + Propanoate <=> ADP + Propanoyl phosphate (R01353, EC 2.7.2.1, 2.7.2.15). Catalysed by acetate kinase: A79E_1415; propionate kinase: A79E_1945; propionate kinase: A79E_0888.
D-Tagatose 6-phosphate <=> D-Tagatose 1,6-bisphosphate. D-Tagatose 6-phosphate + ATP <=> D-Tagatose 1,6-bisphosphate + ADP (R03236, EC 2.7.1.11). Catalysed by 6-phosphofructokinase 1: A79E_4965, A79E_4995; 6-phosphofructokinase 2: A79E_2056.
D-Tagatose 1,6-bisphosphate <=> D-Glyceraldehyde 3-phosphate. D-Tagatose 1,6-bisphosphate <=> Glycerone phosphate + D-Glyceraldehyde 3-phosphate (R01069, EC 4.1.2.40). Catalysed by tagatose 1,6-diphosphate aldolase GatY/KbaY: A79E_0570; D-tagatose-1,6-bisphosphate aldolase subunit GatZ/KbaZ: A79E_0566.
D-Tagatose 6-phosphate <=> D-Tagatose 1,6-bisphosphate. CTP + D-Tagatose 6-phosphate <=> CDP + D-Tagatose 1,6-bisphosphate (R03237, EC 2.7.1.11). Catalysed by 6-phosphofructokinase 1: A79E_4965, A79E_4995; 6-phosphofructokinase 2: A79E_2056.
D-Tagatose 6-phosphate <=> D-Tagatose 1,6-bisphosphate. UTP + D-Tagatose 6-phosphate <=> UDP + D-Tagatose 1,6-bisphosphate (R03238, EC 2.7.1.11). Catalysed by 6-phosphofructokinase 1: A79E_4965, A79E_4995; 6-phosphofructokinase 2: A79E_2056.
D-Tagatose 6-phosphate <=> D-Tagatose 1,6-bisphosphate. ITP + D-Tagatose 6-phosphate <=> IDP + D-Tagatose 1,6-bisphosphate (R03239, EC 2.7.1.11). Catalysed by 6-phosphofructokinase 1: A79E_4965, A79E_4995; 6-phosphofructokinase 2: A79E_2056.
myo-Inositol 4-phosphate <=> myo-Inositol. myo-Inositol 4-phosphate + H2O <=> myo-Inositol + Orthophosphate (R01186, EC 3.1.3.25). Catalysed by myo-inositol-1(or 4)-monophosphatase: A79E_1237, A79E_3610, A79E_4734.
